Lreu_merged (Lactobacillus_reuteri_MM41A_GEM): Transport
Organism: Limosilactobacillus reuteri
58 reactions and 152 genes.
The model file names no subsystems; reactions are grouped by the subsystem or pathway that their identifiers have in BiGG, VMH, KEGG or MetaCyc, so a group may be only a fragment of its pathway.

- N Acetyl D galactosamine [extracellular space] + Phosphoenolpyruvate [cytosol] → N Acetyl D galactosamine 6 phosphate C8H16NO9P [cytosol] + Pyruvate [cytosol]. N acetylgalactosamine PTS, encoded by (MBLCLPDI_01476 and MBLCLPDI_01475) or ((lp_2647_missing and lp_2648_missing and lp_2649_missing and lp_2650_missing) and MBLCLPDI_01476 and MBLCLPDI_00506).
- N-Acetyl-D-glucosamine [extracellular space] + Phosphoenolpyruvate [cytosol] → N-Acetyl-D-glucosamine 6-phosphate [cytosol] + Pyruvate [cytosol]. N-Acetyl-D-glucosamine transport via PEP:Pyr PTS, encoded by ((MBLCLPDI_01476 and MBLCLPDI_01475) or (MBLCLPDI_01476 and MBLCLPDI_01475)) or ((lp_2531_missing and MBLCLPDI_01476 and MBLCLPDI_00506) or (lp_2969_missing and MBLCLPDI_01476 and MBLCLPDI_00506)). MetaNetX MNXR95253.
- D-Alanine [extracellular space] + H+ [extracellular space] ⇌ D-Alanine [cytosol] + H+ [cytosol]. D-alanine transport via proton symport, encoded by MBLCLPDI_00106 or LLMG_RS01930_missing. Rhea 28903, 28904; MetaNetX MNXR97135.
- D-Alanine [cytosol] + ATP [cytosol] + D-Lactate [cytosol] ⇌ ADP [cytosol] + D Alanyl D lactate [default] + Phosphate [cytosol]. D alanine D lactate ligase reversible, encoded by MBLCLPDI_00526.
- 0.01 lipoteichoic acid n25 LPL specific [default] + 25 D-Alanine [cytosol] + 25 ATP [cytosol] → 0.01 Lipoteichoic acid n25 with 100 D Ala substitutions LPL specific [default] + 25 ADP [cytosol] + 25 Phosphate [cytosol]. D Alanine lipoteichoic acid ligase, encoded by (MBLCLPDI_00270 and MBLCLPDI_00269 and lp_2017_missing and MBLCLPDI_00267) or (MBLCLPDI_00270 and MBLCLPDI_00269 and lp_1406_missing and MBLCLPDI_00267).
- teichoic acid containing ribitol P [default] + 25 D-Alanine [cytosol] + 25 ATP [cytosol] → ribitol teichoic acid n25 with D Ala substitutions [default] + 25 ADP [cytosol] + 25 Phosphate [cytosol]. D Alanine ribitol teichoic acid ligase, encoded by (MBLCLPDI_00270 and MBLCLPDI_00269 and lp_2017_missing and MBLCLPDI_00267) or (MBLCLPDI_00270 and MBLCLPDI_00269 and lp_1406_missing and MBLCLPDI_00267).
- L-Arginine [extracellular space] + L Ornithine [cytosol] ⇌ L-Arginine [cytosol] + L Ornithine [extracellular space]. Arginineornithine antiporter, encoded by LLMG_RS11565_missing or MBLCLPDI_01533.
- ADP [cytosol] + 3 H+ [extracellular space] + Phosphate [cytosol] ⇌ ATP [cytosol] + H2O [cytosol] + 2 H+ [cytosol]. ATP synthase three protons for one ATP, encoded by (MBLCLPDI_00510 and LLMG_RS09750_missing and MBLCLPDI_00515 and MBLCLPDI_00517 and MBLCLPDI_00516 and MBLCLPDI_00514 and MBLCLPDI_00512 and LLMG_RS09765_missing) or (MBLCLPDI_00517 and MBLCLPDI_00516 and MBLCLPDI_00515 and MBLCLPDI_00514 and MBLCLPDI_00513 and MBLCLPDI_00512 and lp_2369_missing and MBLCLPDI_00510).
- ATP [cytosol] + Choline [extracellular space] + H2O [cytosol] → ADP [cytosol] + Choline [cytosol] + H+ [cytosol] + Phosphate [cytosol]. Choline transport via ABC system, encoded by (lp_0367_missing and MBLCLPDI_00202) or (lp_1607_missing and MBLCLPDI_00201 and lp_1609_missing and lp_1610_missing). Rhea 38715, 38716; MetaNetX MNXR96691.
- ATP [cytosol] + Fe2+ [extracellular space] + H2O [cytosol] → ADP [cytosol] + Fe2+ [cytosol] + H+ [cytosol] + Phosphate [cytosol]. Iron (II) transport via ABC system, encoded by MBLCLPDI_00975. MetaNetX MNXR99504.
- D-Fructose [extracellular space] + Phosphoenolpyruvate [cytosol] → D-Fructose 1-phosphate [cytosol] + Pyruvate [cytosol]. D-fructose transport via PEP:Pyr PTS, encoded by ((MBLCLPDI_01476 and LLMG_RS07900_missing and MBLCLPDI_01475) or (MBLCLPDI_01476 and (LLMG_RS03765_missing or LLMG_RS03760_missing or LLMG_RS03755_missing) and MBLCLPDI_01475)) or (lp_2097_missing and MBLCLPDI_01476 and MBLCLPDI_00506). MetaNetX MNXR99661.
- Galactitol [extracellular space] + Phosphoenolpyruvate [cytosol] → Galactitol 1-phosphate [cytosol] + Pyruvate [cytosol]. Galactitol transport via PEP:Pyr PTS, encoded by (MBLCLPDI_01476 and MBLCLPDI_01475) or (((lp_3599_missing and lp_3600_missing and lp_3601_missing) or (MBLCLPDI_01827 and lp_3547_missing and lp_3548_missing)) and MBLCLPDI_01476 and MBLCLPDI_00506). MetaNetX MNXR100018.
- D-Galactose [extracellular space] + H+ [extracellular space] → D-Galactose [cytosol] + H+ [cytosol]. D galactose transport in via proton symport, encoded by MBLCLPDI_01213. Rhea 29019, 29020; MetaNetX MNXR100026.
- D Gluconate [extracellular space] + H+ [extracellular space] ⇌ D Gluconate [cytosol] + H+ [cytosol]. D gluconate transport via proton symport, encoded by MBLCLPDI_00884. Rhea 28831, 28832; MetaNetX MNXR100209.
- D-Glucose [extracellular space] + Phosphoenolpyruvate [cytosol] → D-Glucose 6-phosphate [cytosol] + Pyruvate [cytosol]. D-glucose transport via PEP:Pyr PTS, encoded by (MBLCLPDI_01476 and (LLMG_RS03765_missing or LLMG_RS03760_missing or LLMG_RS03755_missing) and MBLCLPDI_01475) or ((lp_2531_missing and MBLCLPDI_01476 and MBLCLPDI_00506) or ((lp_3520_missing and lp_3522_missing) and MBLCLPDI_01476 and MBLCLPDI_00506)). MetaNetX MNXR100237.
- ATP [cytosol] + L-Glutamine [extracellular space] + H2O [cytosol] → ADP [cytosol] + L-Glutamine [cytosol] + H+ [cytosol] + Phosphate [cytosol]. L-glutamine transport via ABC system (EC 3.6.3.21), encoded by (MBLCLPDI_00104 and MBLCLPDI_00105) or (MBLCLPDI_00567 and MBLCLPDI_00566 and MBLCLPDI_00565) or (MBLCLPDI_00814 and MBLCLPDI_00815) or (MBLCLPDI_01668 and MBLCLPDI_01669 and MBLCLPDI_01670 and MBLCLPDI_01671). Rhea 29895, 29896; MetaNetX MNXR100258.
- ATP [cytosol] + Glycine betaine [extracellular space] + H2O [cytosol] → ADP [cytosol] + Glycine betaine [cytosol] + H+ [cytosol] + Phosphate [cytosol]. Glycine betaine transport via ABC system, encoded by ((MBLCLPDI_00201 and MBLCLPDI_00202) or (LLMG_RS05325_missing and LLMG_RS05330_missing)) or ((lp_0367_missing and MBLCLPDI_00202) or (lp_1607_missing and MBLCLPDI_00201 and lp_1609_missing and lp_1610_missing)). Rhea 32783, 32784; MetaNetX MNXR100314.
- H+ [extracellular space] + L-Isoleucine [extracellular space] ⇌ H+ [cytosol] + L-Isoleucine [cytosol]. L isoleucine reversible transport via proton symport, encoded by (MBLCLPDI_01837) or (MBLCLPDI_00125 or lp_0399_missing or lp_2213_missing or MBLCLPDI_01967). MetaNetX MNXR100822.
- H+ [extracellular space] + L-Leucine [extracellular space] ⇌ H+ [cytosol] + L-Leucine [cytosol]. L leucine reversible transport via proton symport, encoded by (MBLCLPDI_01837) or (MBLCLPDI_00125 or lp_0399_missing or lp_2213_missing or MBLCLPDI_01967). MetaNetX MNXR101055.
- D-Mannose [extracellular space] + Phosphoenolpyruvate [cytosol] → D-Mannose 6-phosphate [cytosol] + Pyruvate [cytosol]. D-mannose transport via PEP:Pyr PTS, encoded by (MBLCLPDI_01476 and (LLMG_RS03765_missing or LLMG_RS03760_missing or LLMG_RS03755_missing) and MBLCLPDI_01475) or (((lp_0576_missing and lp_0577_missing and lp_0586_missing and lp_0587_missing) or (lp_0575_missing and lp_0576_missing and lp_0577_missing)) and MBLCLPDI_01476 and MBLCLPDI_00506). MetaNetX MNXR101401.
- ATP [cytosol] + H2O [cytosol] + D-Methionine [extracellular space] → ADP [cytosol] + H+ [cytosol] + D-Methionine [cytosol] + Phosphate [cytosol]. D-methionine transport via ABC system, encoded by (MBLCLPDI_00208 and MBLCLPDI_00207 and MBLCLPDI_00209) or (MBLCLPDI_00208 and MBLCLPDI_00207 and LLMG_RS01740_missing) or (MBLCLPDI_00208 and MBLCLPDI_00207 and LLMG_RS01730_missing) or (MBLCLPDI_00208 and MBLCLPDI_00207 and LLMG_RS01750_missing). Rhea 29767, 29768; MetaNetX MNXR101472.
- ATP [cytosol] + H2O [cytosol] + L-Methionine [extracellular space] → ADP [cytosol] + H+ [cytosol] + L-Methionine [cytosol] + Phosphate [cytosol]. L-methionine transport via ABC system, encoded by (MBLCLPDI_00208 and MBLCLPDI_00207 and LLMG_RS01730_missing) or (MBLCLPDI_00208 and MBLCLPDI_00207 and LLMG_RS01740_missing) or (MBLCLPDI_00208 and MBLCLPDI_00207 and MBLCLPDI_00209) or (MBLCLPDI_00208 and MBLCLPDI_00207 and LLMG_RS01750_missing). Rhea 29779, 29780; MetaNetX MNXR101489.
- D-Mannitol [extracellular space] + Phosphoenolpyruvate [cytosol] → D-Mannitol 1-phosphate [cytosol] + Pyruvate [cytosol]. Mannitol transport via PEP:Pyr PTS, encoded by (MBLCLPDI_01476 and LLMG_RS00140_missing and LLMG_RS00150_missing and MBLCLPDI_01475) or (((lp_0230_missing and lp_0232_missing) and MBLCLPDI_01476 and MBLCLPDI_00506) or (MBLCLPDI_01476 and MBLCLPDI_00506)). MetaNetX MNXR101677.
- ATP [cytosol] + H2O [cytosol] + Phosphate [extracellular space] → ADP [cytosol] + H+ [cytosol] + 2 Phosphate [cytosol]. Phosphate transport via ABC system (EC 3.6.3.27), encoded by (MBLCLPDI_01726 and MBLCLPDI_01724 and LLMG_RS09490_missing and MBLCLPDI_01723 and MBLCLPDI_01725 and LLMG_RS09515_missing) or (lp_0733_missing and MBLCLPDI_01726 and MBLCLPDI_01725 and MBLCLPDI_01724 and MBLCLPDI_01723 and lp_0750_missing and MBLCLPDI_01722). Rhea 24440, 24441; MetaNetX MNXR102870.
- ATP [cytosol] + H2O [cytosol] + Diphosphate [extracellular space] → ADP [cytosol] + H+ [cytosol] + Phosphate [cytosol] + Diphosphate [cytosol]. Diphosphate transport in via ABC system, encoded by MBLCLPDI_01726 and MBLCLPDI_01724 and LLMG_RS09490_missing and MBLCLPDI_01723 and MBLCLPDI_01725 and LLMG_RS09515_missing. MetaNetX MNXR103111.
- ATP [cytosol] + H2O [cytosol] + Putrescine [extracellular space] → ADP [cytosol] + H+ [cytosol] + Phosphate [cytosol] + Putrescine [cytosol]. Putrescine transport via ABC system (EC 3.6.3.31), encoded by MBLCLPDI_01800 and MBLCLPDI_01802 and MBLCLPDI_01801 and MBLCLPDI_01799. Rhea 29995, 29996; MetaNetX MNXR103338.
- H+ [extracellular space] + D-Serine [extracellular space] ⇌ H+ [cytosol] + D-Serine [cytosol]. D-serine transport via proton symport, encoded by MBLCLPDI_00106 or LLMG_RS01930_missing. MetaNetX MNXR97798.
- ATP [cytosol] + H2O [cytosol] + Spermidine [extracellular space] → ADP [cytosol] + H+ [cytosol] + Phosphate [cytosol] + Spermidine [cytosol]. Spermidine transport via ABC system (EC 3.6.3.31), encoded by MBLCLPDI_01800 and MBLCLPDI_01802 and MBLCLPDI_01801 and MBLCLPDI_01799. Rhea 29999, 30000; MetaNetX MNXR104494.
- Phosphoenolpyruvate [cytosol] + Sucrose [extracellular space] → Pyruvate [cytosol] + Sucrose 6-phosphate [cytosol]. Sucrose transport via PEP:Pyr PTS, encoded by ((MBLCLPDI_01476 and MBLCLPDI_01475) or (MBLCLPDI_01476 and LLMG_RS07195_missing and MBLCLPDI_01475)) or (((lp_0185_missing or lp_3219_missing) and MBLCLPDI_01476 and MBLCLPDI_00506) or ((lp_3520_missing and lp_3522_missing) and MBLCLPDI_01476 and MBLCLPDI_00506)). MetaNetX MNXR104643.
- Phosphoenolpyruvate [cytosol] + Trehalose [extracellular space] → Pyruvate [cytosol] + Alpha,alpha'-Trehalose 6-phosphate [cytosol]. Trehalose transport via PEP:Pyr PTS (EC 2.7.1.69), encoded by (MBLCLPDI_01476 and LLMG_RS02305_missing and MBLCLPDI_01475) or ((lp_0264_missing and lp_0265_missing) and MBLCLPDI_01476 and MBLCLPDI_00506). MetaNetX MNXR104931.
- H+ [extracellular space] + Uracil [extracellular space] → H+ [cytosol] + Uracil [cytosol]. Uracil transport in via proton symport, encoded by MBLCLPDI_00509. Rhea 29239, 29240; MetaNetX MNXR105148.
- H+ [extracellular space] + L-Valine [extracellular space] ⇌ H+ [cytosol] + L-Valine [cytosol]. L valine reversible transport via proton symport, encoded by MBLCLPDI_01837. MetaNetX MNXR105188.
- H+ [extracellular space] + Xanthine [extracellular space] → H+ [cytosol] + Xanthine [cytosol]. Xanthine transport in via proton symport, encoded by MBLCLPDI_01988. Rhea 29663, 29664; MetaNetX MNXR105227.
- 0.02 Phospatidylglycerol LPL specific [default] ⇌ 0.01 Cardiolipin LPL specific [default] + Glycerol [cytosol]. Cardiolipin Synthase LPL specific, encoded by MBLCLPDI_00053.
- 0.01 1 2 Diacylglycerol LPL specific [default] + 2 UDPglucose [cytosol] → 0.01 Diglucosyl_diacylglycerol [default] + 2 H+ [cytosol] + 2 UDP [cytosol]. 1 2 diacylglycerol 3 glucosyltransferase LPL specific, encoded by MBLCLPDI_01474 and MBLCLPDI_01473.
- CTP [cytosol] + H+ [cytosol] + 0.01 phosphatidic acid Lb plantarum specific [default] ⇌ 0.01 CDPdiacylglycerol LPL specific [default] + Diphosphate [cytosol]. CDP Diacylglycerol synthetase LPL specific, encoded by MBLCLPDI_00776.
- 0.01 CDPdiacylglycerol LPL specific [default] + Glycerol 3-phosphate [cytosol] ⇌ CMP [cytosol] + H+ [cytosol] + 0.01 Phosphatidylglycerophosphate LPL specific [default]. Phosphatidylglycerol synthase LPL specific, encoded by MBLCLPDI_00571.
- Dihydroxyacetone [default] ⇌ Dihydroxyacetone [cytosol]. Dihydroxyacetone transport via facilitated diffusion, encoded by MBLCLPDI_01908.
- Deoxyribose [default] + H+ [extracellular space] → Deoxyribose [cytosol] + H+ [cytosol]. deoxyribose transport in via proton symporter, encoded by MBLCLPDI_00447.
- H2O [cytosol] + Polyphosphate [default] → 2 H+ [cytosol] + Phosphate [cytosol]. exopolyphosphatase, encoded by lp_0841_missing or MBLCLPDI_00222 or MBLCLPDI_00365.
- 0.01 lipoteichoic acid n25 LPL specific [default] + 25 UDPglucose [cytosol] → 0.01 Lipoteichoic acid n25 with glucose residues LPL specific [default] + 25 H+ [cytosol] + 25 UDP [cytosol]. Glucose lipoteichoic acid ligase, encoded by MBLCLPDI_01391 or MBLCLPDI_00086 or MBLCLPDI_00085 or lp_1312_missing or lp_1311_missing or lp_1299_missing.
- L-Glutamate [default] + H+ [extracellular space] → L-Glutamate [cytosol] + H+ [cytosol]. L glutamate transport in via proton symport, encoded by MBLCLPDI_01927.
- teichoic acid containing ribitol P [default] + 25 UDPglucose [cytosol] → ribitol teichoic acid n25 with glucose substitutions [default] + 25 H+ [cytosol] + 25 UDP [cytosol]. Glucose ribitol teichoic acid ligase, encoded by lp_1372_missing or MBLCLPDI_01537 or lp_2989_missing.
- L-Lysine-tRNA (Lys) [cytosol] + 0.01 Phospatidylglycerol LPL specific [default] → 0.01 1 lysyl phosphatidyl glycerol LPL specific [default] + TRNA(Lys) [cytosol]. lysylphosphatidyl glycerol synthetase, encoded by MBLCLPDI_01680.
- H+ [extracellular space] + L-Malate [default] ⇌ H+ [cytosol] + L-Malate [cytosol]. L-malate reversible transport via proton symport, encoded by MBLCLPDI_02079 or lp_1119_missing or lp_0594_missing.
- GTP [cytosol] + H+ [cytosol] + Molybdenum cofactor [cytosol] → moldybdopterin guanine dinucleotide [default] + H2O [cytosol] + Diphosphate [cytosol]. Molybdopterin guanine dinucleotide synthase, encoded by MBLCLPDI_01108 and MBLCLPDI_01107.
- MPT synthase small subunit MoaD [default] + ATP [cytosol] + L-Cysteine [cytosol] + H2O [cytosol] → MPT synthase sulfurylated small subunit MoaD SH [default] + AMP [cytosol] + Diphosphate [cytosol] + L-Serine [cytosol]. MoaDcysteine sulfur transferase, encoded by (lp_1479_missing and MBLCLPDI_01104 and (MBLCLPDI_00553 and MBLCLPDI_00552)) or ((MBLCLPDI_00686 and MBLCLPDI_00685) and lp_1479_missing and MBLCLPDI_01104).
- Ammonia [default] ⇌ Ammonia [cytosol]. ammonia transport via diffusion, encoded by MBLCLPDI_01562.
- H+ [extracellular space] + Nitrite [cytosol] → H+ [cytosol] + Nitrite [default]. nitrite transport out via proton antiport, encoded by MBLCLPDI_01115.
- Undecaprenyl phosphate [cytosol] + UDP N acetylmuramoyl L alanyl D glutamyl meso 2 6 diaminopimeloyl D alanyl D lactate [default] → Undecaprenyl diphospho N acetylmuramoyl L alanyl D glutamyl meso 2 6 diaminopimeloyl D alanyl D lactate [default] + UMP [cytosol]. phospho N acetylmuramoyl pentapeptide transferase meso 2 6 diaminopimelate, encoded by MBLCLPDI_00670.
- UDP-N-acetyl-D-glucosamine [cytosol] + Undecaprenyl diphospho N acetylmuramoyl L alanyl D glutamyl meso 2 6 diaminopimeloyl D alanyl D lactate [default] → H+ [cytosol] + Undecaprenyl diphospho N acetylmuramoyl N acetylglucosamine L alanyl D glutamyl meso 2 6 diaminopimeloyl D alanyl D lactate [default] + UDP [cytosol]. UDP N acetylglucosamine N acetylmuramyl pentapeptide pyrophosphoryl undecaprenol N acetylglucosamine transferase, encoded by MBLCLPDI_00672.
- Undecaprenyl diphospho N acetylmuramoyl N acetylglucosamine L alanyl D glutamyl meso 2 6 diaminopimeloyl D alanyl D lactate [default] → peptidoglycan with D lac as C terminal residue to form pentadepsipeptide [default] + Undecaprenyl diphosphate [cytosol]. peptidoglycan glycosyltransferase, encoded by (MBLCLPDI_01007 and MBLCLPDI_01404 and MBLCLPDI_00669) or (MBLCLPDI_01007 and MBLCLPDI_01404 and MBLCLPDI_01346).
- Propane 1 3 diol [default] + NAD+ [cytosol] ⇌ 3_Hydroxypropanal [default] + H+ [cytosol] + NADH [cytosol]. 1 3 propanediol dehydrogenase, encoded by MBLCLPDI_00032.
- GTP [cytosol] → Precursor Z in molybdenum cofactor biosynthesis [default] + Diphosphate [cytosol]. precursor Z synthase, encoded by lp_1480_missing and lp_1492_missing and MBLCLPDI_01105.
- ATP [cytosol] + D-ribitol [default] → ADP [cytosol] + H+ [cytosol] + D Ribitol 5 phosphate [default]. L ribulokinase ribitol, encoded by MBLCLPDI_00530.
- L_Iditol [default] + NAD+ [cytosol] ⇌ H+ [cytosol] + NADH [cytosol] + L_Sorbose [default]. L iditol 2 dehydrogenase, encoded by MBLCLPDI_02022.
- NAD+ [cytosol] + L_Sorbitol [default] → H+ [cytosol] + NADH [cytosol] + L_Sorbose [default]. L sorbitol dehydrogenase L sorbose producing, encoded by MBLCLPDI_02022.
- H+ [extracellular space] + Thymidine [default] → H+ [cytosol] + Thymidine [cytosol]. thymidine transport in via proton symport, encoded by MBLCLPDI_00107.